Naphthalene degradation - Mycobacterium tuberculosis variant microti
KEGG pathway mmic00626
Organism: Mycobacterium tuberculosis variant microti (Prokaryotes > Bacteria > Actinomycetota > Mycobacterium)
Projected from a reference pathway through KEGG orthologs, so not all of it need apply to this organism.
Class: Metabolism > Xenobiotics biodegradation and metabolism

[Reactions]
* 1-Hydroxymethylnaphthalene => 1-Naphthaldehyde. 1-Hydroxymethylnaphthalene + NAD+ <=> 1-Naphthaldehyde + NADH + H+ (R06917, EC 1.1.1.1). Catalysed by S-(hydroxymethyl)glutathione dehydrogenase / alcohol dehydrogenase: RN08_0850; alcohol dehydrogenase, propanol-preferring: RN08_2067.
* (2-Naphthyl)methanol => 2-Naphthaldehyde. (2-Naphthyl)methanol + NAD+ <=> 2-Naphthaldehyde + NADH + H+ (R06927, EC 1.1.1.1). Catalysed by S-(hydroxymethyl)glutathione dehydrogenase / alcohol dehydrogenase: RN08_0850; alcohol dehydrogenase, propanol-preferring: RN08_2067.
